refData_noConstraints (opencobra/cobratoolbox): Transport, extracellular (part 10 of 11)
Organism: Homo sapiens
1550 reactions and 255 genes.

- keratan sulfate I [Golgi apparatus] -> keratan sulfate I [extracellular space]. keratan sulfate I transport, golgi to extracellular, no gene assigned.
- Lactose [Golgi apparatus] -> Lactose [extracellular space]. lactose transport from Golgi to extracellular (via vesicle), no gene assigned. this reaciton is only found in lactating mammary cells NCD
- limonene [extracellular space] <-> limonene [cytosol]. xenobiotic transport, no gene assigned. unknown mechanism, xenobiotic transport (original and metabolized) NJ
- H2O [cytosol] + ATP [cytosol] + Sodium [extracellular space] + Lipoate [extracellular space] -> ADP [cytosol] + H+ [cytosol] + phosphate [cytosol] + Sodium [cytosol] + Lipoate [cytosol]. Lipoate transport via sodium symport, encoded by SLC5A6. PMID 10329687, 10334869, 12646417, 15561972, 9516450. _01-25-05 based on Wang et al., JBC, 1999,1 274(21), 14875-14888. IT 03-07-05:replaced IT: now based on  Balamurugan et al, 2005, Am J Physiol Renal Physiol, 288, F823-831,2005
- linoelaidic acid (all trans C18:2) [extracellular space] <-> linoelaidic acid (all trans C18:2) [cytosol]. fatty acid transport via diffusion, no gene assigned. PMID 11788354, 12864740.
- lysophosphatidylcholine [extracellular space] <-> lysophosphatidylcholine [cytosol]. lysophosphatidylcholine transport, no gene assigned. PMID 9430701.
- monoacylglycerol 2 [extracellular space] <-> monoacylglycerol 2 [cytosol]. monoacylglycerol 2 transport (EC 1.2.1.5), no gene assigned. PMID 10344773.
- Maltose [extracellular space] <-> Maltose [cytosol]. maltose transport (uniport), encoded by SLC2A3. PMID 10421229, 12750891, 3170580, 8504756, 9230074.
- D-Mannose [extracellular space] <-> D-Mannose [cytosol]. mannose transport (uniport), encoded by (SLC2A1) or (SLC2A3) or (SLC2A2). PMID 11882499, 12135767, 12750891, 1701966, 2182619, 3103217, 3399500, 3839598, 7926364, 9770484.
- Sodium [extracellular space] + D-Mannose [extracellular space] <-> Sodium [cytosol] + D-Mannose [cytosol]. D-mannose transport via sodium cotransport, encoded by SLC5A10 or SLC5A9. PMID 12748858, 15607332.
- methanol [extracellular space] <-> methanol [cytosol]. Methanol diffusion, no gene assigned.
- H2O [cytosol] + ATP [cytosol] + Metanephrine [cytosol] -> ADP [cytosol] + H+ [cytosol] + phosphate [cytosol] + Metanephrine [extracellular space]. metanephrine secretion via secretory vesicle (ATP driven), no gene assigned. metanephrine vesicular, ATP dependent transport - no strict evidence for this mode, added by analogy to adrnl vesicular transport reaction (both catechols that must be secreted out of the cell). NJ
- 3-mercaptolactate-cysteine disulfide [cytosol] -> 3-mercaptolactate-cysteine disulfide [extracellular space]. 3-mercaptolactate-cysteine disulfide transport, extracellular, no gene assigned. PMID 6945862. excretion of 3-mercaptolactate-cysteine disulfide (PMID: 6945862)  MM
- methylglyoxal [cytosol] -> methylglyoxal [extracellular space]. Methylglyoxal transport (cytosol to extracellular), no gene assigned.
- N-Acetyl-beta-D-glucosaminyl-1,2-alpha-D-mannosyl-1,3-(N-acetyl-beta-D-glucosaminyl-1,2-alpha-D-mannosyl-1,6)-(N-acetyl-beta-D-glucosaminyl-1,4)-beta-D-mannosyl-1,4-N-acetyl-beta-D-glucosaminyl-R [Golgi apparatus] -> N-Acetyl-beta-D-glucosaminyl-1,2-alpha-D-mannosyl-1,3-(N-acetyl-beta-D-glucosaminyl-1,2-alpha-D-mannosyl-1,6)-(N-acetyl-beta-D-glucosaminyl-1,4)-beta-D-mannosyl-1,4-N-acetyl-beta-D-glucosaminyl-R [extracellular space]. n2m2nmasn transport, Golgi to extracellular, no gene assigned.
- Sodium [extracellular space] <-> Sodium [cytosol]. sodium transport (uniport), encoded by (SLC5A3) or (SLC5A1) or (SLC5A5). PMID 10893432, 11024018, 11034615, 12679487, 12748858, 1372904, 15546855, 2490366, 7537337, 7789985, 8063771, 8559252, 8806637, 9341168.
- H+ [extracellular space] + Sodium [cytosol] <-> H+ [cytosol] + Sodium [extracellular space]. sodium proton antiporter (H:NA is 1:1), encoded by (SLC9A4) or (SLC9A1) or (SLC9A3) or (SLC9A2) or (SLC9A5). PMID 10444453, 12845533, 2536298, 2581505, 7631746, 7759094, 8199403, 8595899, 9933641.
- Sodium [cytosol] + Ammonium [extracellular space] <-> Ammonium [cytosol] + Sodium [extracellular space]. sodium/ammonium proton antiporter, encoded by (SLC9A1) or (SLC9A3) or (SLC9A2). PMID 10444453, 12845533, 2536298, 2581505, 7631746, 8199403, 8595899.
- Ammonium [cytosol] + H+ [extracellular space] <-> H+ [cytosol] + Ammonium [extracellular space]. ammonia transport via proton antiport, encoded by (RHBG) or (RHAG). PMID 10444453, 11024028, 12920597, 1417776, 14966114, 15284342, 8595899.
- Nifedipine c [extracellular space] <-> Nifedipine c [cytosol]. xenobiotic transport, no gene assigned. unknown mechanism, related cyp P450 metabolism reactions NJ
- naphthalene [extracellular space] <-> naphthalene [cytosol]. xenobiotic transport, no gene assigned. unknown mechanism, related cyp P450 metabolism reactions NJ
- Sulfate derivative of norepinephrine [cytosol] -> Sulfate derivative of norepinephrine [extracellular space]. norepinephrine sulfate transport (diffusion), no gene assigned.
- superoxide [cytosol] <-> superoxide [extracellular space]. superoxide anion transport via diffusion (extracellular), no gene assigned. PMID 12939409.
- O2 [extracellular space] <-> O2 [cytosol]. o2 transport (diffusion), no gene assigned. tv renamed from O2TP to O2t to avoid confusion with transport reaction from cytosol to peroxisome NCD
- 9-O-Acetylated GD3 [cytosol] <-> 9-O-Acetylated GD3 [extracellular space]. oagd3 hs transport, no gene assigned. PMID 8206147. unknown mechanism for transport - intracellular transport occurs, most details are unknown - see for example Varki glycobiology text or numerous reviews (PMID: 8206147) - extracellular transport is also made available since metabolites can get to outer plasma membrane NJ
- 9-O-Acetylated GT3 [cytosol] <-> 9-O-Acetylated GT3 [extracellular space]. oagt3 hs transport, no gene assigned. PMID 8206147. unknown mechanism for transport - intracellular transport occurs, most details are unknown - see for example Varki glycobiology text or numerous reviews (PMID: 8206147) - extracellular transport is also made available since metabolites can get to outer plasma membrane NJ
- octanoate (n-C8:0) [extracellular space] <-> octanoate (n-C8:0) [cytosol]. Octanoate transport via diffusion, no gene assigned.
- Omeprazole c [extracellular space] <-> Omeprazole c [cytosol]. xenobiotic transport, no gene assigned. unknown mechanism, related cyp P450 metabolism reactions NJ
- naphthalene epoxide [extracellular space] <-> naphthalene epoxide [cytosol]. xenobiotic transport, no gene assigned. unknown mechanism, related cyp P450 metabolism reactions NJ
- 1-alkyl 2-acteylglycerol 3-phosphocholine [extracellular space] <-> 1-alkyl 2-acteylglycerol 3-phosphocholine [cytosol]. 1-alkyl 2-acteylglycerol 3-phosphocholine transport, no gene assigned.
- H2O [cytosol] + ATP [cytosol] + Phosphatidylcholine [cytosol] -> ADP [cytosol] + H+ [cytosol] + phosphate [cytosol] + Phosphatidylcholine [extracellular space]. phosphatidylcholine transporter, encoded by (ABCB4) or (ABCB4) or (ABCB4) or (ABCA1). PMID 11826283, 7912658. for PC secretion into bile NJ
- H2O [cytosol] + ATP [cytosol] + phosphatidylethanolamine [extracellular space] -> ADP [cytosol] + H+ [cytosol] + phosphate [cytosol] + phosphatidylethanolamine [cytosol]. phosphatidylethanolamine flippase (EC 3.6.3.1), encoded by (ATP8A1) or (ATP10A) or (ABCB4). PMID 10198212, 10856717, 11353404. See PMID: 10856717 - flippase activity NJ
- phosphatidylethanolamine [extracellular space] <-> phosphatidylethanolamine [cytosol]. phosphatidylethanolamine transport, no gene assigned. PMID 11591435, 12814641, 15599942, 1679347, 7487879, 8188243.
- perillyl alcohol [extracellular space] <-> perillyl alcohol [cytosol]. xenobiotic transport, no gene assigned. unknown mechanism, xenobiotic transport (original and metabolized) NJ
- phosphatidylglycerol(1-) [extracellular space] <-> phosphatidylglycerol(1-) [cytosol]. phosphatidylglycerol transport (EC 3.1.3.18), no gene assigned. PMID 2164460, 6290284.
- (2S)-4-carbamoyl-2-(2-phenylacetamido)butanoate [cytosol] <-> (2S)-4-carbamoyl-2-(2-phenylacetamido)butanoate [extracellular space]. PHEACGLN extracellular transport via diffusion, no gene assigned. PMID 14681857.
- phytanate [extracellular space] <-> phytanate [cytosol]. fatty acid transport via diffusion, no gene assigned.
- 3 Sodium [extracellular space] + phosphate [extracellular space] <-> phosphate [cytosol] + 3 Sodium [cytosol]. phosphate transport in/out via three Na+ symporter, encoded by (SLC17A4) or (SLC17A3) or (SLC17A2) or (SLC17A1) or (SLC34A1) or (SLC34A2). PMID 12750889, 12811560, 8815811. Merged GPRs from PIt7 and PIt7r. May 2011 IT
- progesterone [extracellular space] <-> progesterone [cytosol]. Progesterone transport, no gene assigned.
- H2O [cytosol] + ATP [cytosol] + phosphatidylserine [extracellular space] -> ADP [cytosol] + H+ [cytosol] + phosphate [cytosol] + phosphatidylserine [cytosol]. phosphatidylserine flippase, encoded by (ATP8A1) or (ATP10A). PMID 10198212, 10856717, 11353404. See PMID: 10856717 - flippase activity NJ
- phosphatidylserine [extracellular space] <-> phosphatidylserine [cytosol]. phosphatidylserine transport (EC 2.7.8.8), no gene assigned.
- pentadecanoate [extracellular space] <-> pentadecanoate [cytosol]. fatty acid transport via diffusion, no gene assigned.
- Pyridoxamine [extracellular space] <-> Pyridoxamine [cytosol]. pyridoxamine transport via diffusion, no gene assigned. PMID 6380540.
- Pyridoxine [extracellular space] <-> Pyridoxine [cytosol]. pyridoxine transport via diffusion, no gene assigned. PMID 6380540.
- Pyridoxal [extracellular space] <-> Pyridoxal [cytosol]. Pyridoxal transport, no gene assigned. PMID 6380540.
- D-ribitol [cytosol] -> D-ribitol [extracellular space]. ribitol transport via passive diffusion, no gene assigned. PMID 15234337.
- fatty acid retinol [cytosol] -> fatty acid retinol [extracellular space]. fatty acid retinol efflux, no gene assigned. PMID 1503811.
- fatty acid 9-cis-retinol [cytosol] -> fatty acid 9-cis-retinol [extracellular space]. fatty acid retinol efflux (9-cis), no gene assigned. PMID 1503811.
- fatty acid 11-cis-retinol [cytosol] -> fatty acid 11-cis-retinol [extracellular space]. fatty acid retinol efflux (11-cis), no gene assigned. PMID 1503811.
- retinoyl glucuronide [cytosol] -> retinoyl glucuronide [extracellular space]. retinoyl glucuronide efflux, no gene assigned. PMID 1503811.
- All-trans-Retinol [extracellular space] -> All-trans-Retinol [cytosol]. Retinol transport via faciliated diffusion, encoded by (RBP4 and STRA6) and (RBP1 or RBP2). PMID 1503811.
- D-ribose [extracellular space] <-> D-ribose [cytosol]. ribose transport via diffusion, no gene assigned. PMID 15234337.
- H+ [extracellular space] + D-ribose [extracellular space] -> H+ [cytosol] + D-ribose [cytosol]. ribose transport in via proton symporter, no gene assigned. PMID 15234337.
- R total 2 position [extracellular space] <-> R total 2 position [cytosol]. RTOTAL2 transport, no gene assigned. PMID 14598172.
- R total 3 position [extracellular space] <-> R total 3 position [cytosol]. RTOTAL3 transport, no gene assigned. PMID 14598172.
- PA6 [Golgi apparatus] -> PA6 [extracellular space]. s2l2fn2m2masn transport, Golgi to extracellular, no gene assigned.
- Sarcosine [extracellular space] -> Sarcosine [cytosol]. Sarcosine transport (extracellular to cytosol), no gene assigned. PMID 5096515.
- 3 Sodium [extracellular space] + selenate [extracellular space] <-> 3 Sodium [cytosol] + selenate [cytosol]. selenate transport via sodium symport, encoded by SLC13A1. PMID 10811962, 11161786.
- sphingosylphosphorylcholine [cytosol] <-> sphingosylphosphorylcholine [extracellular space]. sphingosylphosphorylcholine transport (diffusion), no gene assigned. PMID 12069827.
- (2S,3R)-2-azaniumyl-3-hydroxyoctadecyl phosphate [cytosol] <-> (2S,3R)-2-azaniumyl-3-hydroxyoctadecyl phosphate [extracellular space]. sph1p transport, no gene assigned. PMID 15585321. unknown mechanism for transport, may be vesicular/caveolar/other ... intracellular transport and extracellular export mechanisms must exist - see for example: PMID: 15585321 NJ
- sphingosine 1-phosphate(1-) [cytosol] <-> sphingosine 1-phosphate(1-) [extracellular space]. sphingosine-1-phosphate transport, no gene assigned. PMID 10751414. unknown mechanism, however sphs1p is known to have intracellular and extracellular activity and signal transduction functions (PMID: 10751414). NJ
- 2 Sodium [extracellular space] + Succinate [extracellular space] <-> 2 Sodium [cytosol] + Succinate [cytosol]. succinate transport via sodium symport, encoded by SLC13A2. PMID 8946005, 8967342.
- D-tagatose [extracellular space] -> D-tagatose [cytosol]. D-tagatose uptake via diffusion, no gene assigned.
- paclitaxel [extracellular space] <-> paclitaxel [cytosol]. xenobiotic transport, no gene assigned. unknown mechanism, related cyp P450 metabolism reactions NJ
- thiocyanate [cytosol] -> thiocyanate [extracellular space]. Thiocyanate transport via diffusion (cytosol to extracellular), no gene assigned. PMID 6351723. thiocyanate is found excreted in urine (PMID: 6351723)  MM
- tetracosahexaenoic acid, n-3 [extracellular space] <-> tetracosahexaenoic acid, n-3 [cytosol]. fatty acid transport via diffusion, no gene assigned. PMID 11788354, 12864740.
- tetracosapentaenoic acid, n-3 [extracellular space] <-> tetracosapentaenoic acid, n-3 [cytosol]. fatty acid transport via diffusion, no gene assigned. PMID 11788354, 12864740.
- tetracosapentaenoic acid, n-6 [extracellular space] <-> tetracosapentaenoic acid, n-6 [cytosol]. fatty acid transport via diffusion, no gene assigned. PMID 11788354, 12864740.
- tetracosatetraenoic acid n-6 [extracellular space] <-> tetracosatetraenoic acid n-6 [cytosol]. fatty acid transport via diffusion, no gene assigned. PMID 11788354, 12864740.
- H2O [cytosol] + 5,6,7,8-Tetrahydrofolate [extracellular space] <-> H2O [extracellular space] + 5,6,7,8-Tetrahydrofolate [cytosol]. tetrahydrofolate transport via anion exchange, encoded by (SLC19A1) or (SLC19A1). PMID 11375437, 14770311.
- Sodium [extracellular space] + Thymidine [extracellular space] -> Sodium [cytosol] + Thymidine [cytosol]. thymidine transport in via sodium symport, encoded by (SLC28A1) or (SLC28A1) or (SLC28A3). PMID 12856181.
- H2O [cytosol] + Thiamin monophosphate [extracellular space] <-> H2O [extracellular space] + Thiamin monophosphate [cytosol]. Thiamine monophosphate transport in via anion antiport, encoded by (SLC19A1) or (SLC19A1). PMID 10542220, 14770311.
- 3 H2O [extracellular space] + thiamine(1+) triphosphate(4-) [cytosol] -> 3 H2O [cytosol] + thiamine(1+) triphosphate(4-) [extracellular space]. Thiamine triphosphate transport in via anion antiport, encoded by (SLC19A1) or (SLC19A1). PMID 10542220, 14770311.
- Thymidine [extracellular space] -> Thymidine [cytosol]. thymd transport, encoded by (SLC29A2) or (SLC29A1). PMID 10722669, 12838422, 9693094.
- Thymine [extracellular space] <-> Thymine [cytosol]. thymine reversible transport via facilated diffusion, encoded by SLC29A2. PMID 12006583, 12838422.
- timnodonic acid C20:5, n-3 [extracellular space] <-> timnodonic acid C20:5, n-3 [cytosol]. fatty acid transport via diffusion, no gene assigned. PMID 11788354, 12864740.
- Tolbutamide c [extracellular space] <-> Tolbutamide c [cytosol]. xenobiotic transport, no gene assigned. unknown mechanism, related cyp P450 metabolism reactions NJ
- Triiodothyronine sulfate [cytosol] -> Triiodothyronine sulfate [extracellular space]. Triiodothyronine sulfate transport (diffusion), no gene assigned. SAB excretion
- H2O [cytosol] + ATP [cytosol] + testosterone 3-glucosiduronic acid [cytosol] -> ADP [cytosol] + H+ [cytosol] + phosphate [cytosol] + testosterone 3-glucosiduronic acid [extracellular space]. glucuronidated compound transport, encoded by ABCC1. for MDR transport NJ
- testosterone sulfate [cytosol] <-> testosterone sulfate [extracellular space]. sulfonated testosterone transport, no gene assigned. unknown mechanism - presumed excretion of sulfonated testosterone NJ
- testosterone [extracellular space] <-> testosterone [cytosol]. Testosterone transport (EC 2.8.2.2), no gene assigned. PMID 1588921, 16399349.
- 3 Sodium [extracellular space] + thiosulfate(2-) [extracellular space] <-> 3 Sodium [cytosol] + thiosulfate(2-) [cytosol]. thiosulfate transport via sodium symport, encoded by SLC13A1. PMID 10811962, 11161786.
- thromboxane A2(1-) [extracellular space] <-> thromboxane A2(1-) [cytosol]. thromboxane A2 transport, no gene assigned. unknown mechanism for transport - known to be secreted from cells - unknown mechanism or pathway, TXA2tc -> TXA2te to get to EC space NJ
- Tyramine O-sulfate [cytosol] -> Tyramine O-sulfate [extracellular space]. Tyramine O-sulfate transport (diffusion), no gene assigned. SAB excretion of tyramine sulfate
- uracil [extracellular space] <-> uracil [cytosol]. uracil transport via facilated diffusion, encoded by SLC29A2. PMID 12006583, 12838422.
- Urate [cytosol] -> Urate [extracellular space]. urate export from cytosol, no gene assigned.
- Urea [extracellular space] <-> Urea [cytosol]. Urea transport via facilitate diffusion, encoded by (SLC5A1) or (SLC14A1) or (SLC5A5) or (SLC14A2). PMID 10893432, 11024018, 11034615, 12679487, 12748858, 12856182, 2490366, 8063771, 8559252, 8806637, 9341168.
- H2O [extracellular space] + Urea [extracellular space] <-> H2O [cytosol] + Urea [cytosol]. urea, water cotransport, encoded by SLC5A1. PMID 11024018, 11034615, 12748858, 2490366, 8063771.
- Uridine [extracellular space] <-> Uridine [cytosol]. uridine facilated transport in cytosol, encoded by (SLC29A2) or (SLC29A1). PMID 10722669, 12838422.
- Sodium [extracellular space] + Uridine [extracellular space] -> Sodium [cytosol] + Uridine [cytosol]. uridine transport in via sodium symport, encoded by (SLC28A1) or (SLC28A1) or (SLC28A3) or (SLC28A2). PMID 12856181.
- trans-vaccenate [extracellular space] <-> trans-vaccenate [cytosol]. fatty acid transport via diffusion, no gene assigned. PMID 11788354, 12864740.
- vitamin D2 [cytosol] -> vitamin D2 [extracellular space]. Vitamin D2 release, no gene assigned. I am not sure how vitamin D3 is released from Skin cells based on Vitamins, G.F.M. Ball,2004, Blackwell publishing, 1st ed (book) pg.193 IT
- omega hydroxy dodecanoate (n-C12:0) [extracellular space] <-> omega hydroxy dodecanoate (n-C12:0) [cytosol]. xenobiotic transport, no gene assigned. unknown mechanism, related cyp P450 metabolism reactions NJ
- omega hydroxy hexadecanoate (n-C16:0) [extracellular space] <-> omega hydroxy hexadecanoate (n-C16:0) [cytosol]. xenobiotic transport, no gene assigned. unknown mechanism, related cyp P450 metabolism reactions NJ
- w hydroxy testosterone [cytosol] <-> w hydroxy testosterone [extracellular space]. omega hydroxy testosterone transport, no gene assigned. details of metabolism, etc are unknown - allwoed to be exported presently - unknown mechanism NJ
- omega hydroxy tetradecanoate (n-C14:0) [extracellular space] <-> omega hydroxy tetradecanoate (n-C14:0) [cytosol]. xenobiotic transport, no gene assigned. unknown mechanism, related cyp P450 metabolism reactions NJ
- cholesterol ester [extracellular space] <-> cholesterol ester [cytosol]. cholesterol ester transporter, no gene assigned. PMID 12840657.
- (24S)-7alpha,24-dihydroxycholesterol [cytosol] <-> (24S)-7alpha,24-dihydroxycholesterol [extracellular space]. 24 trihydroxy cholesterol transport, no gene assigned. unknown mechanism NJ
- 7alpha,25-dihydroxycholesterol [cytosol] <-> 7alpha,25-dihydroxycholesterol [extracellular space]. 25 trihydroxy cholesterol transport, no gene assigned. unknown mechanism NJ
- 7alpha,26-dihydroxycholesterol [cytosol] <-> 7alpha,26-dihydroxycholesterol [extracellular space]. 27 trihydroxy cholesterol transport, no gene assigned. unknown mechanism NJ
- aldehydo-D-xylose [extracellular space] <-> aldehydo-D-xylose [cytosol]. D-xylose reversible transport, encoded by SLC2A3. PMID 10421229, 12750891, 3170580, 8504756, 9230074.
- xylitol [extracellular space] <-> xylitol [cytosol]. Xylitol transport via passive diffusion, no gene assigned. PMID 6821187.
- gamma-tocopherol [extracellular space] -> gamma-tocopherol [cytosol]. gamma-Tocopherol (Vit. E) transport, no gene assigned.
- Albumin [cytosol] -> Albumin [extracellular space]. Vesicular transport, no gene assigned. PMID 15843442, 2396980, 3578517, 9160046. Closed in the default model.
- Albumin [extracellular space] -> Albumin [lysosome]. Vesicular transport, no gene assigned. PMID 15843442, 2396980, 3578517, 9160046. Closed in the default model.
- Antichymotrypsin [cytosol] -> Antichymotrypsin [extracellular space]. Vesicular transport, no gene assigned. PMID 15843442, 2396980, 3578517, 9160046. Closed in the default model.
- Antichymotrypsin [extracellular space] -> Antichymotrypsin [lysosome]. Vesicular transport, no gene assigned. PMID 15843442, 2396980, 3578517, 9160046. Closed in the default model.
- Antitrypsin [cytosol] -> Antitrypsin [extracellular space]. Vesicular transport, no gene assigned. PMID 12023832, 15843442, 2396980, 3578517, 7544533, 9160046. Closed in the default model.
- Antitrypsin [extracellular space] -> Antitrypsin [lysosome]. Vesicular transport, no gene assigned. PMID 12023832, 15843442, 2396980, 3578517, 7544533, 9160046. Closed in the default model.
- ApoA1 [cytosol] -> ApoA1 [extracellular space]. Vesicular transport, no gene assigned. PMID 15976321, 16680030. Closed in the default model.
- H2O [endoplasmic reticulum] + ATP [endoplasmic reticulum] + bis(beta-glucosyluronate)bilirubin [endoplasmic reticulum] -> ADP [endoplasmic reticulum] + bis(beta-glucosyluronate)bilirubin [extracellular space] + H+ [endoplasmic reticulum] + phosphate [endoplasmic reticulum]. ATP-binding Cassette (ABC) TCDB:3.A.1.208.9, encoded by ABCC3. PMID 16847695, 16983557.
- FAD [extracellular space] <-> FAD [cytosol]. Facilitated diffusion, no gene assigned. PMID 14977409, 17466261.
- Pyridoxal 5'-phosphate [extracellular space] <-> Pyridoxal 5'-phosphate [cytosol]. Diffusion, no gene assigned. PMID 14977409.
- UTP [cytosol] <-> UTP [extracellular space]. Facilitated diffusion, no gene assigned. PMID 179827, 9305892.
- H2O [endoplasmic reticulum] + ATP [endoplasmic reticulum] + cholesterol [endoplasmic reticulum] -> ADP [endoplasmic reticulum] + H+ [endoplasmic reticulum] + phosphate [endoplasmic reticulum] + cholesterol [extracellular space]. ATP-binding Cassette (ABC) TCDB:3.A.1.204.5, encoded by ABCG5 and ABCG8. PMID 15209530.
- cholesterol [extracellular space] <-> cholesterol [cytosol]. Vesicular transport, no gene assigned. PMID 10772724, 12856181.
- H2O [cytosol] + ATP [cytosol] + cholesterol [cytosol] -> ADP [cytosol] + H+ [cytosol] + phosphate [cytosol] + cholesterol [extracellular space]. cholesterol efflux (ATP depedent), encoded by (ABCA1) or (ABCG5 and ABCG8). PMID 10655069, 12600718.
- cholesterol [cytosol] -> cholesterol [extracellular space]. CHOLESTTDe vesicular transport, no gene assigned. transported in chylomicrons into lymph
- hydrosulfide [cytosol] <-> hydrosulfide [extracellular space]. Free diffusion, no gene assigned. PMID 11023036, 12739169, 12856180, 12883891, 1554704, 18021224, 4553030, 793184, 8725559, 8781017.
- Sodium [extracellular space] + bilirubin(2-) [extracellular space] -> Sodium [cytosol] + bilirubin(2-) [cytosol]. Resistance-Nodulation-Cell Division (RND) TCDB:2.A.65.1.1, encoded by CP. PMID 11023036, 1554704, 18021224, 4553030, 8725559.
- Folate [extracellular space] -> Folate [cytosol]. Facilitated diffusion, encoded by (FOLR1) or (FOLR2) or (FOLR3). PMID 14739191, 14977409, 14998787, 16109384, 16171773, 16750224.
- H2O [peroxisome] + ATP [peroxisome] + taurocholate [peroxisome] -> H+ [peroxisome] + ADP [peroxisome] + phosphate [peroxisome] + taurocholate [extracellular space]. Vesicular transport, no gene assigned. PMID 12663868, 14716480, 15209530, 15297262, 1599411, 17416343, 9068608.
- H2O [peroxisome] + ATP [peroxisome] + taurochenodeoxycholate [peroxisome] -> H+ [peroxisome] + ADP [peroxisome] + phosphate [peroxisome] + taurochenodeoxycholate [extracellular space]. Vesicular transport, no gene assigned. PMID 15297262, 17416343.
- Xanthurenic acid [cytosol] <-> Xanthurenic acid [extracellular space]. Transport reaction, no gene assigned. PMID 18124509, 6027578.
- Fibrinogen [cytosol] -> Fibrinogen [extracellular space]. Vesicular transport, no gene assigned. PMID 10766195, 11460506, 18676163, 2695254. Closed in the default model.
- Fibrinogen [extracellular space] -> Fibrinogen [lysosome]. Vesicular transport, no gene assigned. PMID 10766195, 11460506, 18676163, 2695254. Closed in the default model.
- Sodium [extracellular space] + 2-deoxyadenosine [extracellular space] -> Sodium [cytosol] + 2-deoxyadenosine [cytosol]. Concentrative Nucleoside Transporter (CNT) TCDB:2.A.41.2.3, encoded by (SLC28A1) or (SLC28A3). PMID 10772724, 12856181.
- Sodium [extracellular space] + Deoxycytidine [extracellular space] -> Sodium [cytosol] + Deoxycytidine [cytosol]. Concentrative Nucleoside Transporter (CNT) TCDB:2.A.41.2.3, encoded by (SLC28A1) or (SLC28A3). PMID 10772724, 12856181.
- Sodium [extracellular space] + Deoxyguanosine [extracellular space] -> Sodium [cytosol] + Deoxyguanosine [cytosol]. Concentrative Nucleoside Transporter (CNT) TCDB:2.A.41.2.4, encoded by (SLC28A2) or (SLC28A3). PMID 10772724, 12856181.
- Haptoglobin [cytosol] -> Haptoglobin [extracellular space]. Vesicular transport, no gene assigned. PMID 10772724, 12856181. Closed in the default model.
- Haptoglobin [extracellular space] -> Haptoglobin [lysosome]. Vesicular transport, no gene assigned. PMID 10772724, 12856181. Closed in the default model.
- Plasminogen [cytosol] -> Plasminogen [extracellular space]. Vesicular transport, no gene assigned. PMID 10772724, 12856181. Closed in the default model.
- Plasminogen [extracellular space] -> Plasminogen [lysosome]. Vesicular transport, no gene assigned. PMID 10772724, 12856181. Closed in the default model.
- Prothrombin [cytosol] -> Prothrombin [extracellular space]. Vesicular transport, no gene assigned. PMID 10772724, 12856181. Closed in the default model.
- Prothrombin [extracellular space] -> Prothrombin [lysosome]. Vesicular transport, no gene assigned. PMID 10772724, 12856181. Closed in the default model.
- ApoTransferin [cytosol] -> ApoTransferin [extracellular space]. Vesicular transport, no gene assigned. PMID 10049700, 10574970, 11389679, 11557028, 11564694, 12824232, 12930836, 14574404, 16288981, 911815. Closed in the default model.
- ApoTransferin [extracellular space] -> ApoTransferin [lysosome]. Vesicular transport, no gene assigned. PMID 10049700, 10574970, 11389679, 11557028, 11564694, 12824232, 12930836, 14574404, 16288981, 911815. Closed in the default model.
- Sodium [extracellular space] + Citrate [extracellular space] -> Sodium [cytosol] + Citrate [cytosol]. TCDB:2.A.47.1.9 TCDB:2.A.29.7.2, encoded by SLC25A1 or SLC13A5. PMID 10049700, 10574970, 11389679, 11557028, 11564694, 12824232, 12930836, 14574404, 16288981, 911815.
- ATP [cytosol] <-> ATP [extracellular space]. ATP Exporter (ATP-E) TCDB:9.A.6.1.1, no gene assigned. PMID 10913128, 11147574, 11557556, 12269403, 14613890, 15210701, 15958381, 17124168, 179827, 18697206, 3031070, 3244197, 9305892.
- formaldehyde [extracellular space] <-> formaldehyde [cytosol]. Free diffusion (EC 4.2.1.1), no gene assigned. PMID 10938543, 11493685, 12713833, 12747791, 14640555, 17259996, 17504134, 17826101, 7011879, 7672338.
- phosphate [cytosol] -> phosphate [extracellular space]. Facilitated diffusion (EC 4.2.1.1), no gene assigned. PMID 10938543, 11493685, 12713833, 12747791, 14640555, 17259996, 17504134, 17826101, 7011879, 7672338.
- Reduced glutathione [cytosol] -> Reduced glutathione [extracellular space]. Utilized transport, no gene assigned. PMID 15845416.
- 2 Sodium [extracellular space] + taurolithocholate [extracellular space] -> 2 Sodium [cytosol] + taurolithocholate [cytosol]. Glycoside-Pentoside-Hexuronide (GPH):Cation Symporter TCDB:2.A.28.1.1, encoded by SLC10A1. PMID 11076396, 11819755, 17404808, 6384004.
- 2 Sodium [extracellular space] + glycolithocholate [extracellular space] -> 2 Sodium [cytosol] + glycolithocholate [cytosol]. Glycoside-Pentoside-Hexuronide (GPH):Cation Symporter TCDB:2.A.28.1.1, encoded by SLC10A1. PMID 11076396, 11819755, 17404808, 6384004.
- 2 Sodium [extracellular space] + tauroursodeoxycholate [extracellular space] -> 2 Sodium [cytosol] + tauroursodeoxycholate [cytosol]. Glycoside-Pentoside-Hexuronide (GPH):Cation Symporter TCDB:2.A.28.1.1, encoded by SLC10A1. PMID 11076396, 11819755, 17404808, 6384004. Closed in the default model.
- 2 Sodium [extracellular space] + glycoursodeoxycholate [extracellular space] -> 2 Sodium [cytosol] + glycoursodeoxycholate [cytosol]. Glycoside-Pentoside-Hexuronide (GPH):Cation Symporter TCDB:2.A.28.1.1, encoded by SLC10A1. PMID 11076396, 11819755, 17404808, 6384004. Closed in the default model.
- 2 Sodium [extracellular space] + sulfochenodeoxycholate [extracellular space] -> 2 Sodium [cytosol] + sulfochenodeoxycholate [cytosol]. Glycoside-Pentoside-Hexuronide (GPH):Cation Symporter TCDB:2.A.28.1.1, encoded by SLC10A1. PMID 11076396, 11819755, 17404808, 6384004. Closed in the default model.
- bilirubin(2-) [extracellular space] -> bilirubin(2-) [cytosol]. Utilized transport, no gene assigned. PMID 11023036, 12739169, 12856180, 12883891, 1554704, 18021224, 4553030, 793184, 8725559, 8781017.
- H2O [cytosol] + ATP [cytosol] + GM4-pool [cytosol] -> ADP [cytosol] + 2 H+ [cytosol] + phosphate [cytosol] + GM4-pool [extracellular space]. ATP-binding Cassette (ABC) TCDB:3.A.1.211.1, encoded by ABCA1. PMID 16858612. Closed in the default model.
- H2O [cytosol] + ATP [cytosol] + Reduced glutathione [cytosol] -> ADP [cytosol] + H+ [cytosol] + phosphate [cytosol] + Reduced glutathione [extracellular space]. ATP-binding Cassette (ABC) TCDB:3.A.1.208.15, encoded by ABCC5. PMID 16858612.
- H2O [cytosol] + ATP [cytosol] + Urate [cytosol] -> ADP [cytosol] + H+ [cytosol] + phosphate [cytosol] + Urate [extracellular space]. ATP-binding Cassette (ABC) TCDB:3.A.1.208.7, encoded by ABCC4. PMID 16586096.
- Sodium [extracellular space] + phosphate [extracellular space] -> phosphate [cytosol] + Sodium [cytosol]. Major Facilitator(MFS) TCDB:2.A.1.14.6, encoded by SLC17A1. PMID 12811560.
- 2 Sodium [extracellular space] + L-ascorbate [extracellular space] -> 2 Sodium [cytosol] + L-ascorbate [cytosol]. Nucleobase:Cation Symporter-2 (NCS2) TCDB:2.A.40.6.1, encoded by SLC23A1. PMID 12845532.
- Sodium [extracellular space] + Deoxyuridine [extracellular space] -> Sodium [cytosol] + Deoxyuridine [cytosol]. Concentrative Nucleoside Transporter (CNT) TCDB:2.A.41.2.3, encoded by (SLC28A1) or (SLC28A3). PMID 10772724, 12856181.
- Sodium [extracellular space] + Deoxyinosine [extracellular space] -> Sodium [cytosol] + Deoxyinosine [cytosol]. Concentrative Nucleoside Transporter (CNT) TCDB:2.A.41.2.4, encoded by (SLC28A2) or (SLC28A3). PMID 10772724, 12856181.
- 1.5 Sodium [extracellular space] + phosphate [extracellular space] <-> phosphate [cytosol] + 1.5 Sodium [cytosol]. phosphate transport in/out via Na+ symporter, encoded by (SLC20A1) or (SLC20A2). PMID 12759754.
- 2 Sodium [extracellular space] + phosphate [extracellular space] <-> phosphate [cytosol] + 2 Sodium [cytosol]. phosphate transport in/out via two Na+ symporter, encoded by SLC34A3. PMID 12750889.
- H+ [extracellular space] + D-Alanyl-D-alanine [extracellular space] -> H+ [cytosol] + D-Alanyl-D-alanine [cytosol]. transport of Alanylalanine by the apical PEPT1 amino acid transporters across the brush border cells of the enterocytes of the intestine and renal cells, encoded by SLC15A1. PMID 7858848, 14965252, 14977407, 10330047. PEPT1 appears to transport all di- and tri- peptides across the brush border of the intestinal cells (Sareen S. Gropper, Jack L. Smith, James L. Groff (2009) Advanced nutrition and human metabolism, Wadsworth cengage learning, 5th edition, page 193). PEPT1 is expressed highly in intestinal cells where as PEPT2 is localized to renal cells (PMID: 10330047).
- H2O [cytosol] + ATP [cytosol] + 2 Sodium [extracellular space] + L-ascorbate [extracellular space] -> ADP [cytosol] + H+ [cytosol] + phosphate [cytosol] + 2 Sodium [cytosol] + L-ascorbate [cytosol]. transport of L-Ascorbate by SVCT1 or SVCT2 transporter, encoded by SLC23A1 or SLC23A2. PMID 18094143, 11396616, 17222174. SVCT1 and SVCT2 differ in their tissue distribution, SVCT1 is more ubiquitously expressed, where as SVCT1 is confined to intestine, liver and kidney. The Na+ symport transport is energized by Na+/K+ ATPase, therefore its a secondary active transport ( G.F.M. Ball (2006) Vitamins their role in the human body, Blackwell publishing, chapter 19, page 395-398). Vitamin C is absorbed only in ascorbate form, can be oxidized into dehydroascorbate, and can then enter the blood stream (Sareen S. Gropper, Jack L. Smith, James L. Groff (2009) Advanced nutrition and human metabolism, Wadsworth cengage lear
- H+ [extracellular space] + carnosine [extracellular space] -> H+ [cytosol] + carnosine [cytosol]. transport of L-Carnosine by the apical PEPT1 amino acid transporters across the brush border cells of the enterocytes of the intestine and renal cells, encoded by SLC15A1. PMID 7858848, 14965252, 14977407, 10330047. PEPT1 appears to transport all di- and tri- peptides across the brush border of the intestinal cells (Sareen S. Gropper, Jack L. Smith, James L. Groff (2009) Advanced nutrition and human metabolism, Wadsworth cengage learning, 5th edition, page 193). PEPT1 is expressed highly in intestinal cells where as PEPT2 is localized to renal cells (PMID: 10330047).
- H+ [extracellular space] + Folate [extracellular space] -> H+ [cytosol] + Folate [cytosol]. folate uptake into the enterocytes, encoded by SLC46A1. PMID 19762432. carrier protein mediated. H+ symport. Mutations in this gene is associated with hereditary folate mal-absorption syndrome (IEM) (PMID: 19762432) .
- H2O [cytosol] + ATP [cytosol] + 2 Sodium [extracellular space] + D-Galactose [extracellular space] -> ADP [cytosol] + H+ [cytosol] + phosphate [cytosol] + 2 Sodium [cytosol] + D-Galactose [cytosol]. transport of D-Galactose from extracellular space to cytosol of mucosal cells in small intestine, encoded by SLC5A1. PMID 20522896, 14642859, 17468205, 7730974. SGLT-1 can also transport sugars coupled with H+ instead of Na+, under conditions of decreased extra-cellular ph. However, the affinity for glucose decreases with H+ coupled transport. (PMID: 17468205). The transport system is energized by Na/K ATPase activity (PMID: 7730974, Journal of animal science (2001) volume 79, (E suppl) E59:E72). Reversible transport for SGLT-1 has been suggested in a 6-state model in PMCID: PMC3000923.
- Glycyl-glycine [extracellular space] -> Glycyl-glycine [cytosol]. transport of Glycyl-glycine by the apical PEPT1 amino acid transporters across the brush border cells of the enterocytes of the intestine and renal cells, encoded by SLC15A1. PMID 7858848, 14965252, 14977407, 10330047. PEPT1 appears to transport all di- and tri- peptides across the brush border of the intestinal cells (Sareen S. Gropper, Jack L. Smith, James L. Groff (2009) Advanced nutrition and human metabolism, Wadsworth cengage learning, 5th edition, page 193). PEPT1 is expressed highly in intestinal cells where as PEPT2 is localized to renal cells (PMID: 10330047).
- H+ [extracellular space] + Glycylleucine [extracellular space] -> H+ [cytosol] + Glycylleucine [cytosol]. transport of Glycylleucine by the apical PEPT1 amino acid transporters across the brush border cells of the enterocytes of the intestine and renal cells, encoded by SLC15A1. PMID 7858848, 14965252, 14977407, 10330047. PEPT1 appears to transport all di- and tri- peptides across the brush border of the intestinal cells (Sareen S. Gropper, Jack L. Smith, James L. Groff (2009) Advanced nutrition and human metabolism, Wadsworth cengage learning, 5th edition, page 193). PEPT1 is expressed highly in intestinal cells where as PEPT2 is localized to renal cells (PMID: 10330047).
- H+ [extracellular space] + Glycylphenylalanine [extracellular space] -> H+ [cytosol] + Glycylphenylalanine [cytosol]. transport of Glycylphenylalanine by the apical PEPT1 amino acid transporters across the brush border cells of the enterocytes of the intestine and renal cells, encoded by SLC15A1. PMID 7858848, 14965252, 14977407, 10330047. PEPT1 appears to transport all di- and tri- peptides across the brush border of the intestinal cells (Sareen S. Gropper, Jack L. Smith, James L. Groff (2009) Advanced nutrition and human metabolism, Wadsworth cengage learning, 5th edition, page 193). PEPT1 is expressed highly in intestinal cells where as PEPT2 is localized to renal cells (PMID: 10330047).
- H+ [extracellular space] + Glycylproline [extracellular space] -> H+ [cytosol] + Glycylproline [cytosol]. transport of Glycylproline by the apical PEPT1 amino acid transporters across the brush border cells of the enterocytes of the intestine and renal cells, encoded by SLC15A1. PMID 7858848, 14965252, 14977407, 10330047. PEPT1 appears to transport all di- and tri- peptides across the brush border of the intestinal cells (Sareen S. Gropper, Jack L. Smith, James L. Groff (2009) Advanced nutrition and human metabolism, Wadsworth cengage learning, 5th edition, page 193). PEPT1 is expressed highly in intestinal cells where as PEPT2 is localized to renal cells (PMID: 10330047).